Glycine, serine and threonine metabolism in Acaryochloris marina (strain MBIC 11017)
Subsystem of Path2Models BMID000000140669, a genome-scale metabolic model of Acaryochloris marina (strain MBIC 11017). It holds 34 reactions and 49 genes.
The model assigns no subsystems; reactions are grouped by the KEGG pathway of their KEGG reaction, so a group may be only a fragment of its pathway. Arrows are two-way because the pipeline did not curate directions.

1. L-2,4-diaminobutyrate:2-oxoglutarate 4-aminotransferase (MNXR30981_i), EC 2.6.1.-, 2.6.1.76
   2-oxoglutarate + L-2,4-diazaniumylbutyrate <=> L-aspartate 4-semialdehyde + L-glutamate  (intracellular)
   Genes: AM1_A0234 or MetaCyc_GCZJ_6628_MONOMER
   KEGG R06977

2. L-Aspartate-4-semialdehyde:NADP+ oxidoreductase (phosphorylating) (MNXR832_i), EC 1.2.1.11
   H(+) + 4-phosphonato-L-aspartic acid(2-) + NADPH <=> L-aspartate 4-semialdehyde + NADP(+) + phosphate  (intracellular)
   Genes: AM1_3447 or MetaCyc_GCZJ_3436_MONOMER
   KEGG R02291

3. L-Homoserine:NAD+ oxidoreductase (MNXR3044_i), EC 1.1.1.3
   H(+) + NADH(2-) + L-aspartate 4-semialdehyde <=> L-homoserine zwitterion + NAD(+)  (intracellular)
   Genes: AM1_2061
   KEGG R01773

4. ATP:L-homoserine O-phosphotransferase (MNXR3047_i), EC 2.7.1.39
   H(+) + O-phosphonato-L-homoserine(2-) + ADP <=> ATP + L-homoserine zwitterion  (intracellular)
   Genes: AM1_4860 or MetaCyc_GCZJ_4847_MONOMER
   KEGG R01771

5. L-homoserine:NADP+ oxidoreductase (MNXR3045_i), EC 1.1.1.3
   H(+) + L-aspartate 4-semialdehyde + NADPH <=> L-homoserine zwitterion + NADP(+)  (intracellular)
   Genes: AM1_2061 or MetaCyc_GCZJ_2051_MONOMER
   KEGG R01775

6. 3-Phospho-D-glycerate:NAD+ 2-oxidoreductase (MNXR4184_i), EC 1.1.1.95
   H(+) + NADH(2-) + 3-phospho-hydroxypyruvate <=> 3-phospho-D-glycerate + NAD(+)  (intracellular)
   Genes: AM1_1274 or MetaCyc_GCZJ_1264_MONOMER
   KEGG R01513

7. 2-Phospho-D-glycerate 2,3-phosphomutase (MNXR4195_i), EC 5.4.2.1, 5.4.2.4
   3-phospho-D-glycerate <=> 2-phospho-D-glycerate  (intracellular)
   Genes: AM1_1138 or AM1_1643 or AM1_3583 or AM1_6376 or MetaCyc_GCZJ_720_MONOMER or MetaCyc_GCZJ_1128_MONOMER or MetaCyc_GCZJ_1633_MONOMER or MetaCyc_GCZJ_3570_MONOMER or MetaCyc_GCZJ_6361_MONOMER
   KEGG R01518

8. ATP:(R)-glycerate 2-phosphotransferase (MNXR2757_i), EC 2.7.1.165, 2.7.1.31
   H(+) + 2-phospho-D-glycerate + ADP <=> D-glycerate + ATP  (intracellular)
   KEGG R08572

9. ATP:(R)-glycerate 3-phosphotransferase (MNXR2756_i), EC 2.7.1.31
   H(+) + 3-phospho-D-glycerate + ADP <=> D-glycerate + ATP  (intracellular)
   Genes: AM1_2113
   KEGG R01514

10. D-Glycerate:NAD+ 2-oxidoreductase (MNXR2769_i), EC 1.1.1.26, 1.1.1.29, 1.1.1.79, 1.1.1.81
   H(+) + NADH(2-) + 3-hydroxypyruvate <=> D-glycerate + NAD(+)  (intracellular)
   Genes: MetaCyc_GCZJ_1264_MONOMER
   KEGG R01388

11. dihydrolipoylprotein:NAD+ oxidoreductase (MNXR2572_i), EC 1.8.1.4
   H(+) + NADH(2-) + lipoylprotein <=> dihydrolipoylprotein + NAD(+)  (intracellular)
   Genes: AM1_4361
   KEGG R03815

12. S-aminomethyldihydrolipoylprotein:(6S)-tetrahydrofolate aminomethyltransferase (ammonia-forming) (MNXR55550_i), EC 2.1.2.10
   NH4(+) + dihydrolipoylprotein + (6R)-5,10-methylenetetrahydrofolate <=> (6S)-5,6,7,8-tetrahydrofolate + S(8)-aminomethyldihydrolipoylprotein  (intracellular)
   Genes: AM1_1532 or AM1_1938
   KEGG R04125

13. glycine:lipoylprotein oxidoreductase (decarboxylating and acceptor-aminomethylating) (MNXR55549_i), EC 1.4.4.2
   CO(2) + S(8)-aminomethyldihydrolipoylprotein <=> glycine + lipoylprotein  (intracellular)
   Genes: AM1_5955
   KEGG R03425

14. L-Serine:glyoxylate aminotransferase (MNXR5465_i), EC 2.6.1.45
   L-serine + glyoxylate <=> glycine + 3-hydroxypyruvate  (intracellular)
   Genes: AM1_2262 or AM1_1938 or MetaCyc_GCZJ_846_MONOMER
   KEGG R00588

15. L-Arginine:glycine amidinotransferase (MNXR2742_i), EC 2.1.4.1
   L-ornithinium(1+) + guanidinoacetic acid zwitterion <=> glycine + L-argininium(1+)  (intracellular)
   Genes: AM1_0523
   KEGG R00565

16. 5,10-Methylenetetrahydrofolate:glycine hydroxymethyltransferase (MNXR2619_i), EC 2.1.2.1
   (6R)-5,10-methylenetetrahydrofolate + H2O + glycine <=> L-serine + (6S)-5,6,7,8-tetrahydrofolate  (intracellular)
   Genes: AM1_1938 or AM1_1532 or MetaCyc_GCZJ_1929_MONOMER
   KEGG R00945

17. L-Serine:pyruvate aminotransferase (MNXR4896_i), EC 2.6.1.51
   pyruvate + L-serine <=> L-alanine zwitterion + 3-hydroxypyruvate  (intracellular)
   Genes: AM1_2262 or MetaCyc_GCZJ_1254_MONOMER
   KEGG R00585

18. L-serine ammonia-lyase (MNXR4812_i), EC 4.2.1.13, 4.3.1.15, 4.3.1.17, 4.3.1.19
   NH4(+) + pyruvate <=> L-serine  (intracellular)
   Genes: AM1_4462
   KEGG R00220

19. L-serine hydro-lyase [adding 1-C-(indol-3-yl)glycerol 3-phosphate; L-tryptophan and glyceraldehyde-3-phosphate-forming] (MNXR5139_i), EC 4.2.1.20
   H2O + D-glyceraldehyde 3-phosphate + L-tryptophan zwitterion <=> L-serine + (1S,2R)-1-C-(indol-3-yl)glycerol 3-phosphate(2-)  (intracellular)
   Genes: AM1_1347 or AM1_4805 or MetaCyc_GCZJ_4792_MONOMER
   KEGG R02722

20. L-serine hydro-lyase (adding homocysteine; L-cystathionine-forming) (MNXR1363_i), EC 4.2.1.22
   H2O + L-cystathionine dizwitterion <=> homocysteine zwitterion + L-serine  (intracellular)
   Genes: MetaCyc_GCZJ_6697_MONOMER or MetaCyc_GCZJ_2406_MONOMER or MetaCyc_GCZJ_5077_MONOMER
   KEGG R01290

21. Trimethylaminoacetate:L-homosysteine S-methyltransferase (MNXR949_i), EC 2.1.1.5
   homocysteine zwitterion + betaine <=> N,N-dimethylglycine zwitterion + L-methionine zwitterion  (intracellular)
   Genes: AM1_1256 or AM1_F0042
   KEGG R02821

22. O-phospho-L-serine phosphohydrolase (MNXR4486_i), EC 3.1.3.2, 3.1.3.26, 3.1.3.3, 3.1.3.8
   H2O + O-phospho-L-serine <=> L-serine + phosphate  (intracellular)
   KEGG R00582

23. Glycine:2-oxoglutarate aminotransferase (MNXR33777_i), EC 2.6.1.4, 2.6.1.44
   2-oxoglutarate + glycine <=> glyoxylate + L-glutamate  (intracellular)
   Genes: AM1_2262
   KEGG R00372

24. 3-Phosphoserine:2-oxoglutarate aminotransferase (MNXR32268_i), EC 2.6.1.52
   2-oxoglutarate + O-phospho-L-serine <=> 3-phospho-hydroxypyruvate + L-glutamate  (intracellular)
   Genes: AM1_2154 or MetaCyc_GCZJ_2144_MONOMER
   KEGG R04173

25. Glycine:ferricytochrome-c oxidoreductase (deaminating) (MNXR14580_i), EC 1.4.2.1
   H2O + 2 ferricytochrome c + glycine <=> 2 H(+) + NH4(+) + 2 ferrocytochrome c + glyoxylate  (intracellular)
   Genes: AM1_2262
   KEGG R00364

26. glycine:oxygen oxidoreductase (deaminating) (MNXR2774_i), EC 1.4.3.19, 1.4.3.3
   H2O + glycine + dioxygen <=> NH4(+) + hydrogen peroxide + glyoxylate  (intracellular)
   Genes: AM1_2262 or MetaCyc_GCZJ_4279_MONOMER
   KEGG R00366

27. L-threonine ammonia-lyase (2-oxobutanoate-forming) (MNXR5058_i), EC 4.3.1.19
   NH4(+) + 2-oxobutanoate <=> L-threonine zwitterion  (intracellular)
   Genes: AM1_4462 or MetaCyc_GCZJ_4448_MONOMER
   KEGG R00996

28. O-phospho-L-homoserine phosphate-lyase (adding water;L-threonine-forming) (MNXR5064_i), EC 4.2.3.1, 4.2.99.2
   O-phosphonato-L-homoserine(2-) + H2O <=> L-threonine zwitterion + phosphate  (intracellular)
   Genes: AM1_0920 or AM1_1245 or MetaCyc_GCZJ_911_MONOMER or MetaCyc_GCZJ_1235_MONOMER
   KEGG R01466

29. L-threonine:NAD+ oxidoreductase (MNXR5057_i), EC 1.1.1.103
   2 H(+) + NADH(2-) + L-2-amino-3-oxobutanoate <=> L-threonine zwitterion + NAD(+)  (intracellular)
   Genes: MetaCyc_GCZJ_4535_MONOMER
   KEGG R01465

30. aminoacetone:oxygen oxidoreductase(deaminating) (MNXR314_i), EC 1.4.3.21, 1.4.3.4
   NH4(+) + hydrogen peroxide + methylglyoxal <=> ammonioacetone + H2O + dioxygen  (intracellular)
   KEGG R02529

31. sarcosine:oxygen oxidoreductase (demethylating) (MNXR4772_i), EC 1.5.3.1
   H2O + sarcosine + dioxygen <=> hydrogen peroxide + glycine + formaldehyde  (intracellular)
   KEGG R00610

32. L-cystathionine cysteine-lyase (deaminating; 2-oxobutanoate-forming) (MNXR1358_i), EC 4.4.1.1
   H2O + L-cystathionine dizwitterion <=> NH4(+) + 2-oxobutanoate + L-cysteine zwitterion  (intracellular)
   Genes: MetaCyc_GCZJ_2406_MONOMER
   KEGG R01001

33. ATP:L-aspartate 4-phosphotransferase (MNXR861_i), EC 2.7.2.4
   ATP + L-aspartate(1-) <=> 4-phosphonato-L-aspartic acid(2-) + ADP  (intracellular)
   Genes: AM1_0770 or MetaCyc_GCZJ_762_MONOMER
   KEGG R00480

34. Creatine amidinohydrolase (MNXR7024_i), EC 3.5.3.3
   H2O + creatine zwitterion <=> urea + sarcosine  (intracellular)
   KEGG R01566

Genes: AM1_1138, AM1_1643, AM1_3583, AM1_6376, MetaCyc_GCZJ_720_MONOMER, MetaCyc_GCZJ_1128_MONOMER, MetaCyc_GCZJ_1633_MONOMER, MetaCyc_GCZJ_3570_MONOMER, MetaCyc_GCZJ_6361_MONOMER, AM1_A0234, MetaCyc_GCZJ_6628_MONOMER, AM1_2113, AM1_2262, AM1_1938, MetaCyc_GCZJ_846_MONOMER, MetaCyc_GCZJ_1254_MONOMER, AM1_1274, MetaCyc_GCZJ_1264_MONOMER, AM1_0523, AM1_0770, MetaCyc_GCZJ_762_MONOMER, AM1_2154, MetaCyc_GCZJ_2144_MONOMER, AM1_1532, MetaCyc_GCZJ_1929_MONOMER, AM1_4462, MetaCyc_GCZJ_4448_MONOMER, AM1_0920, AM1_1245, MetaCyc_GCZJ_911_MONOMER, MetaCyc_GCZJ_1235_MONOMER, AM1_3447, MetaCyc_GCZJ_3436_MONOMER, AM1_4860, MetaCyc_GCZJ_4847_MONOMER, AM1_5955, AM1_2061, MetaCyc_GCZJ_2051_MONOMER, AM1_4361, AM1_1347, AM1_4805, MetaCyc_GCZJ_4792_MONOMER, AM1_1256, AM1_F0042, MetaCyc_GCZJ_4279_MONOMER, MetaCyc_GCZJ_4535_MONOMER, MetaCyc_GCZJ_6697_MONOMER, MetaCyc_GCZJ_2406_MONOMER, MetaCyc_GCZJ_5077_MONOMER